# Microbial metabolism in diverse environments - Komagataeibacter saccharivorans (part 1 of 2)
KEGG pathway ksc01120
Organism: Komagataeibacter saccharivorans (Prokaryotes > Bacteria > Alphaproteobacteria > Komagataeibacter)
Derived from the reference map by orthology, which does not show that the pathway is active here.
Class: Pathway map

Pentose phosphate pathway (Pentose phosphate cycle) (module M00004, complete in this genome):
1) beta-D-Glucose 6-phosphate <=> D-Glucono-1,5-lactone 6-phosphate. beta-D-Glucose 6-phosphate + NADP+ <=> D-Glucono-1,5-lactone 6-phosphate + NADPH + H+ (R02736, EC 1.1.1.363, 1.1.1.49). Catalysed by glucose-6-phosphate 1-dehydrogenase: zwf_1 (CD178_00832), zwf_2 (CD178_00969), zwf_3 (CD178_02145). Alternatively: beta-D-Glucose 6-phosphate + NAD+ <=> D-Glucono-1,5-lactone 6-phosphate + NADH + H+ (R10907, EC 1.1.1.363). Catalysed by glucose-6-phosphate 1-dehydrogenase: zwf_1, zwf_2, zwf_3.
2) D-Glucono-1,5-lactone 6-phosphate <=> 6-Phospho-D-gluconate. D-Glucono-1,5-lactone 6-phosphate + H2O <=> 6-Phospho-D-gluconate (R02035, EC 3.1.1.31). Catalysed by 6-phosphogluconolactonase: pgl_1 (CD178_00829); 6-phosphogluconolactonase: pgl_2 (CD178_02384).
3) 6-Phospho-D-gluconate <=> D-Ribulose 5-phosphate. 6-Phospho-D-gluconate + NADP+ <=> D-Ribulose 5-phosphate + CO2 + NADPH + H+ (R01528, EC 1.1.1.44). Catalysed by 6-phosphogluconate dehydrogenase: gntZ (CD178_00833). Alternatively: 6-Phospho-D-gluconate + NAD+ <=> D-Ribulose 5-phosphate + CO2 + NADH + H+ (R10221, EC 1.1.1.343). Catalysed by 6-phosphogluconate dehydrogenase: gntZ.
4) D-Ribulose 5-phosphate <=> D-Xylulose 5-phosphate (R01529, EC 5.1.3.1). Catalysed by ribulose-phosphate 3-epimerase: rpe (CD178_00688).
5) From the product of step 3: D-Ribulose 5-phosphate <=> D-Ribose 5-phosphate. D-Ribose 5-phosphate <=> D-Ribulose 5-phosphate (R01056, EC 5.3.1.6). Catalysed by ribose 5-phosphate isomerase A: rpiA (CD178_00828).
6) D-Ribose 5-phosphate + D-Xylulose 5-phosphate <=> Sedoheptulose 7-phosphate + D-Glyceraldehyde 3-phosphate. Sedoheptulose 7-phosphate + D-Glyceraldehyde 3-phosphate <=> D-Ribose 5-phosphate + D-Xylulose 5-phosphate (R01641, EC 2.2.1.1). Catalysed by transketolase: tkt_1 (CD178_00614), tkt_2 (CD178_00835).
7) Sedoheptulose 7-phosphate + D-Glyceraldehyde 3-phosphate <=> D-Erythrose 4-phosphate + D-Fructose 6-phosphate (R08575, EC 2.2.1.2). Catalysed by transaldolase / glucose-6-phosphate isomerase: tal (CD178_00834).
8) D-Erythrose 4-phosphate + D-Xylulose 5-phosphate <=> D-Fructose 6-phosphate + D-Glyceraldehyde 3-phosphate. D-Fructose 6-phosphate + D-Glyceraldehyde 3-phosphate <=> D-Erythrose 4-phosphate + D-Xylulose 5-phosphate (R01067, EC 2.2.1.1). Catalysed by transketolase: tkt_1, tkt_2.
9) D-Fructose 6-phosphate <=> alpha-D-Glucose 6-phosphate. alpha-D-Glucose 6-phosphate <=> D-Fructose 6-phosphate (R13199, EC 5.3.1.9). Catalysed by transaldolase / glucose-6-phosphate isomerase: tal.
10) alpha-D-Glucose 6-phosphate <=> beta-D-Glucose 6-phosphate (R02739, EC 5.3.1.9). Catalysed by transaldolase / glucose-6-phosphate isomerase: tal.

Nicotinate degradation, nicotinate => fumarate (module M00622, complete in this genome):
1) Nicotinate <=> 6-Hydroxynicotinate. Nicotinate + H2O + 2 Ferricytochrome <=> 6-Hydroxynicotinate + 2 Ferrocytochrome + 2 H+ (R09473, EC 1.17.2.1). Catalysed by nicotinate dehydrogenase subunit A: nicA (CD178_02881); nicotinate dehydrogenase subunit B: nicB_2 (CD178_02880).
2) 6-Hydroxynicotinate <=> 2,5-Dihydroxypyridine. 6-Hydroxynicotinate + NADH + Oxygen + H+ <=> 2,5-Dihydroxypyridine + NAD+ + CO2 + H2O (R08764, EC 1.14.13.114). Catalysed by 6-hydroxynicotinate 3-monooxygenase: nicC_2 (CD178_02882).
3) 2,5-Dihydroxypyridine <=> N-Formylmaleamic acid. 2,5-Dihydroxypyridine + Oxygen <=> N-Formylmaleamic acid (R09125, EC 1.13.11.9). Catalysed by 2,5-dihydroxypyridine 5,6-dioxygenase: nicX (CD178_02878).
4) N-Formylmaleamic acid <=> Maleamate. N-Formylmaleamic acid + H2O <=> Maleamate + Formate (R09126, EC 3.5.1.106). Catalysed by N-formylmaleamate deformylase: nicD (CD178_02876).
5) Maleamate <=> Maleic acid. Maleic acid + Ammonia <=> Maleamate + H2O (R03540, EC 3.5.1.107). Catalysed by maleamate amidohydrolase: nicF (CD178_02877).
6) Maleic acid <=> Fumarate (R01087, EC 5.2.1.1). Catalysed by maleate isomerase: maiA (CD178_01536).

Entner-Doudoroff pathway, glucose-6P => glyceraldehyde-3P + pyruvate (module M00008, complete in this genome):
1) beta-D-Glucose 6-phosphate <=> D-Glucono-1,5-lactone 6-phosphate. Reaction R02736 (zwf_1, zwf_2, zwf_3), as in step 1 of module M00004.
2) D-Glucono-1,5-lactone 6-phosphate <=> 6-Phospho-D-gluconate. Reaction R02035 (pgl_1, pgl_2), as in step 2 of module M00004.
3) 6-Phospho-D-gluconate <=> 2-Dehydro-3-deoxy-6-phospho-D-gluconate. 6-Phospho-D-gluconate <=> 2-Dehydro-3-deoxy-6-phospho-D-gluconate + H2O (R02036, EC 4.2.1.12). Catalysed by phosphogluconate dehydratase: edd (CD178_00640).
4) 2-Dehydro-3-deoxy-6-phospho-D-gluconate <=> D-Glyceraldehyde 3-phosphate + Pyruvate (R05605, EC 4.1.2.14). Catalysed by 2-dehydro-3-deoxyphosphogluconate aldolase / (4S)-4-hydroxy-2-oxoglutarate aldolase: eda (CD178_00641).

Assimilatory sulfate reduction, sulfate => H2S (module M00176, complete in this genome):
1) Sulfate <=> Adenylyl sulfate. ATP + Sulfate <=> Diphosphate + Adenylyl sulfate (R00529, EC 2.7.7.4). Catalysed by bifunctional enzyme CysN/CysC: cysNC (CD178_02331); sulfate adenylyltransferase subunit 2: cysD (CD178_02332).
2) Adenylyl sulfate <=> 3'-Phosphoadenylyl sulfate. ATP + Adenylyl sulfate <=> ADP + 3'-Phosphoadenylyl sulfate (R00509, EC 2.7.1.25). Catalysed by bifunctional enzyme CysN/CysC: cysNC.
3) 3'-Phosphoadenylyl sulfate <=> Sulfite. Thioredoxin + 3'-Phosphoadenylyl sulfate <=> Thioredoxin disulfide + Sulfite + Adenosine 3',5'-bisphosphate (R02021, EC 1.8.4.8). Catalysed by phosphoadenosine phosphosulfate reductase: cysH (CD178_02333).
4) Sulfite <=> Hydrogen sulfide. Hydrogen sulfide + 3 NADP+ + 3 H2O <=> Sulfite + 3 NADPH + 3 H+ (R00858, EC 1.8.1.2). Catalysed by sulfite reductase (NADPH) flavoprotein alpha-component: narB (CD178_02565); sulfite reductase (NADPH) hemoprotein beta-component: sir (CD178_02329).

Reductive pentose phosphate cycle (Calvin cycle) (module M00165, partly present):
1) CO2 + D-Ribulose 1,5-bisphosphate <=> 3-Phospho-D-glycerate. Reaction R00024. No gene is listed for this step.
2) 3-Phospho-D-glycerate <=> 3-Phospho-D-glyceroyl phosphate. ATP + 3-Phospho-D-glycerate <=> ADP + 3-Phospho-D-glyceroyl phosphate (R01512, EC 2.7.2.3). Catalysed by phosphoglycerate kinase: pgk (CD178_00616).
3) 3-Phospho-D-glyceroyl phosphate <=> D-Glyceraldehyde 3-phosphate. D-Glyceraldehyde 3-phosphate + Orthophosphate + NAD+ <=> 3-Phospho-D-glyceroyl phosphate + NADH + H+ (R01061, EC 1.2.1.12). Catalysed by glyceraldehyde 3-phosphate dehydrogenase (phosphorylating): gap (CD178_00615).
4) D-Glyceraldehyde 3-phosphate <=> Glycerone phosphate (R01015, EC 5.3.1.1). Catalysed by triosephosphate isomerase (TIM): tpiA (CD178_02178).
5) D-Glyceraldehyde 3-phosphate + Glycerone phosphate <=> D-Fructose 1,6-bisphosphate. D-Fructose 1,6-bisphosphate <=> Glycerone phosphate + D-Glyceraldehyde 3-phosphate (R01068, EC 4.1.2.13). Catalysed by fructose-bisphosphate aldolase, class I: fda (CD178_02976); fructose-bisphosphate aldolase, class II: fba (CD178_02815).
6) D-Fructose 1,6-bisphosphate <=> D-Fructose 6-phosphate. D-Fructose 1,6-bisphosphate + H2O <=> D-Fructose 6-phosphate + Orthophosphate (R00762, EC 3.1.3.11). Catalysed by fructose-1,6-bisphosphatase II / sedoheptulose-1,7-bisphosphatase: glpX (CD178_02816).
7) D-Fructose 6-phosphate + D-Glyceraldehyde 3-phosphate <=> D-Erythrose 4-phosphate + D-Xylulose 5-phosphate. Reaction R01067 (tkt_1, tkt_2), as in step 8 of module M00004.
8) D-Erythrose 4-phosphate + Glycerone phosphate <=> Sedoheptulose 1,7-bisphosphate. Sedoheptulose 1,7-bisphosphate <=> Glycerone phosphate + D-Erythrose 4-phosphate (R01829, EC 4.1.2.13). Catalysed by fructose-bisphosphate aldolase, class I: fda; fructose-bisphosphate aldolase, class II: fba.
9) From the product of step 7: D-Erythrose 4-phosphate + D-Fructose 6-phosphate <=> Sedoheptulose 7-phosphate + D-Glyceraldehyde 3-phosphate. Reaction R08575 (tal), as in step 7 of module M00004.
10) From the product of step 8: Sedoheptulose 1,7-bisphosphate <=> Sedoheptulose 7-phosphate. Sedoheptulose 1,7-bisphosphate + H2O <=> Sedoheptulose 7-phosphate + Orthophosphate (R01845, EC 3.1.3.11, 3.1.3.37). Catalysed by fructose-1,6-bisphosphatase II / sedoheptulose-1,7-bisphosphatase: glpX.
11) Sedoheptulose 7-phosphate + D-Glyceraldehyde 3-phosphate <=> D-Ribose 5-phosphate + D-Xylulose 5-phosphate. Reaction R01641 (tkt_1, tkt_2), as in step 6 of module M00004.
12) D-Ribose 5-phosphate <=> D-Ribulose 5-phosphate. Reaction R01056 (rpiA), as in step 5 of module M00004.
13) From the product of step 11: D-Xylulose 5-phosphate <=> D-Ribulose 5-phosphate. Reaction R01529 (rpe), as in step 4 of module M00004.
14) D-Ribulose 5-phosphate <=> D-Ribulose 1,5-bisphosphate. Reaction R01523. No gene is listed for this step.

Reductive citrate cycle (Arnon-Buchanan cycle) (module M00173, partly present):
1) Acetyl-CoA <=> Pyruvate. Reaction R01196 or R10866. No gene is listed for this step.
2) Pyruvate <=> Phosphoenolpyruvate. ATP + Pyruvate + Orthophosphate <=> AMP + Phosphoenolpyruvate + Diphosphate (R00206, EC 2.7.9.1). Catalysed by pyruvate, orthophosphate dikinase: ppdK (CD178_01743).
3) Phosphoenolpyruvate <=> Oxaloacetate. Orthophosphate + Oxaloacetate <=> H2O + Phosphoenolpyruvate + CO2 (R00345, EC 4.1.1.31). Catalysed by phosphoenolpyruvate carboxylase: CD178_01996.
4) Oxaloacetate <=> (S)-Malate. Reaction R00342. No gene is listed for this step.
5) (S)-Malate <=> Fumarate. (S)-Malate <=> Fumarate + H2O (R01082, EC 4.2.1.2). Catalysed by fumarate hydratase, class I: fumA (CD178_00860); fumarate hydratase, class II: fumC (CD178_01236).
6) Fumarate <=> Succinate. Quinone + Succinate <=> Hydroquinone + Fumarate (R02164, EC 1.3.5.1). Catalysed by succinate dehydrogenase flavoprotein subunit: sdhA (CD178_00973); succinate dehydrogenase iron-sulfur subunit: sdhB (CD178_00974); succinate dehydrogenase cytochrome b subunit: sdhC (CD178_00971); succinate dehydrogenase membrane anchor subunit: CD178_00972.
7) Succinate <=> Succinyl-CoA. ATP + Succinate + CoA <=> ADP + Orthophosphate + Succinyl-CoA (R00405, EC 6.2.1.5). Catalysed by succinyl-CoA synthetase alpha subunit: sucD (CD178_00163); succinyl-CoA synthetase beta subunit: sucC (CD178_00162).
8) Succinyl-CoA <=> 2-Oxoglutarate. Reaction R01197. No gene is listed for this step.
9) 2-Oxoglutarate <=> Isocitrate. Isocitrate + NADP+ <=> 2-Oxoglutarate + CO2 + NADPH + H+ (R00267, EC 1.1.1.42). Catalysed by isocitrate dehydrogenase: icd (CD178_01282).
10) Isocitrate <=> cis-Aconitate. Isocitrate <=> cis-Aconitate + H2O (R01900, EC 4.2.1.3). Catalysed by aconitate hydratase A / 2-methylisocitrate dehydratase: acnA (CD178_01011).
11) cis-Aconitate <=> Citrate. Citrate <=> cis-Aconitate + H2O (R01325, EC 4.2.1.3). Catalysed by aconitate hydratase A / 2-methylisocitrate dehydratase: acnA.
12) Citrate <=> (3S)-Citryl-CoA. Reaction R01322. No gene is listed for this step.
13) (3S)-Citryl-CoA <=> Oxaloacetate + Acetyl-CoA. Reaction R00354. No gene is listed for this step.

Ectoine biosynthesis, aspartate => ectoine (module M00033, partly present):
1) L-Aspartate <=> 4-Phospho-L-aspartate. ATP + L-Aspartate <=> ADP + 4-Phospho-L-aspartate (R00480, EC 2.7.2.4). Catalysed by aspartate kinase: ask (CD178_02382).
2) 4-Phospho-L-aspartate <=> L-Aspartate 4-semialdehyde. L-Aspartate 4-semialdehyde + Orthophosphate + NADP+ <=> 4-Phospho-L-aspartate + NADPH + H+ (R02291, EC 1.2.1.11). Catalysed by aspartate-semialdehyde dehydrogenase: asd2 (CD178_00970).
3) L-Aspartate 4-semialdehyde <=> L-2,4-Diaminobutanoate. Reaction R06977. No gene is listed for this step.
4) L-2,4-Diaminobutanoate <=> N(gamma)-Acetyldiaminobutyrate. Reaction R06978. No gene is listed for this step.
5) N(gamma)-Acetyldiaminobutyrate <=> Ectoine. N(gamma)-Acetyldiaminobutyrate <=> H2O + Ectoine (R06979, EC 4.2.1.108). Catalysed by L-ectoine synthase: ectC (CD178_02516).

Further reactions:
* Acetyl-CoA <=> Malonyl-CoA. ATP + Acetyl-CoA + HCO3- <=> ADP + Orthophosphate + Malonyl-CoA (R00742, EC 6.4.1.2). Catalysed by acetyl-CoA carboxylase, biotin carboxylase subunit: accC_1 (CD178_00273), accC_2 (CD178_01020), accC_3 (CD178_02896); acetyl-CoA carboxylase carboxyl transferase subunit alpha: accA (CD178_00520); acetyl-CoA carboxylase carboxyl transferase subunit beta: accD (CD178_01079); acetyl-CoA carboxylase biotin carboxyl carrier protein: accB_1 (CD178_00274).
* Propenoyl-CoA <=> Propanoyl-CoA. Propanoyl-CoA + NADP+ <=> Propenoyl-CoA + NADPH + H+ (R00919, EC 1.3.1.-). Catalysed by acrylyl-CoA reductase (NADPH): acuI (CD178_00939).
* 2-Hydroxymuconate semialdehyde <=> 2-Hydroxymuconate. 2-Hydroxymuconate semialdehyde + NAD+ + H2O <=> 2-Hydroxymuconate + NADH + H+ (R02762, EC 1.2.1.85). Catalysed by aminomuconate-semialdehyde/2-hydroxymuconate-6-semialdehyde dehydrogenase: amnC (CD178_01493).
* gamma-Oxalocrotonate <=> 2-Hydroxy-2,4-pentadienoate. gamma-Oxalocrotonate <=> 2-Hydroxy-2,4-pentadienoate + CO2 (R02602, EC 4.1.1.77). Catalysed by 2-oxo-3-hexenedioate decarboxylase: amnE (CD178_01495).
* 2-Hydroxy-2,4-pentadienoate <=> 4-Hydroxy-2-oxopentanoate. 2-Hydroxy-2,4-pentadienoate + H2O <=> 4-Hydroxy-2-oxopentanoate (R02601, EC 4.2.1.80). Catalysed by 2-keto-4-pentenoate hydratase: mhpD_1 (CD178_01494).
* 2-Hydroxy-5-methyl-cis,cis-muconic semialdehyde <=> 2-Hydroxy-5-methyl-cis,cis-muconate. 2-Hydroxy-5-methyl-cis,cis-muconic semialdehyde + NAD+ + H2O <=> 2-Hydroxy-5-methyl-cis,cis-muconate + NADH + H+ (R05353, EC 1.2.1.85). Catalysed by aminomuconate-semialdehyde/2-hydroxymuconate-6-semialdehyde dehydrogenase: amnC.
* 2-Oxo-5-methyl-cis-muconate <=> 2-Hydroxy-cis-hex-2,4-dienoate. 2-Oxo-5-methyl-cis-muconate <=> 2-Hydroxy-cis-hex-2,4-dienoate + CO2 (R05374, EC 4.1.1.77). Catalysed by 2-oxo-3-hexenedioate decarboxylase: amnE.
* Oxaloacetate + Acetyl-CoA <=> Citrate. Citrate + CoA <=> Acetyl-CoA + H2O + Oxaloacetate (R00351, EC 2.3.3.1). Catalysed by citrate synthase: aarA (CD178_02259).
* Isocitrate <=> Oxalosuccinate. Isocitrate + NADP+ <=> Oxalosuccinate + NADPH + H+ (R01899, EC 1.1.1.42). Catalysed by isocitrate dehydrogenase: icd.
* Oxalosuccinate <=> 2-Oxoglutarate. Oxalosuccinate <=> 2-Oxoglutarate + CO2 (R00268, EC 1.1.1.42). Catalysed by isocitrate dehydrogenase: icd.
* 2-Oxoglutarate <=> L-Glutamate. L-Glutamate + NADP+ + H2O <=> 2-Oxoglutarate + Ammonia + NADPH + H+ (R00248, EC 1.4.1.13). Catalysed by glutamate synthase (NADPH) large chain: gltB (CD178_00461); glutamate synthase (NADPH) small chain: gltD_1 (CD178_00462).
* 5-Aminopentanoate <=> 5-Oxopentanoate. 5-Aminopentanoate + 2-Oxoglutarate <=> 5-Oxopentanoate + L-Glutamate (R02274, EC 2.6.1.48). Catalysed by 4-aminobutyrate aminotransferase / (S)-3-amino-2-methylpropionate transaminase / 5-aminovalerate transaminase: davT (CD178_02835).
* 5-Oxopentanoate <=> Glutarate. 5-Oxopentanoate + NAD+ + H2O <=> Glutarate + NADH + H+ (R02401, EC 1.2.1.20). Catalysed by succinate-semialdehyde dehydrogenase / glutarate-semialdehyde dehydrogenase: gabD1_1 (CD178_01694), gabD1_2 (CD178_01739), gabD_1 (CD178_02836), gabD1_1 (CD178_03122), gabD1_2 (CD178_03149), gabD1_3 (CD178_03162).
* Delta1-Piperideine-2-carboxylate <=> L-Pipecolate. L-Pipecolate + NADP+ <=> Delta1-Piperideine-2-carboxylate + NADPH + H+ (R02203, EC 1.5.1.1). Catalysed by 1-piperideine-2-carboxylate/1-pyrroline-2-carboxylate reductase [NAD(P)H]: CD178_02861.
* L-Pipecolate <=> (S)-2,3,4,5-Tetrahydropyridine-2-carboxylate. (S)-2,3,4,5-Tetrahydropyridine-2-carboxylate <=> L-Pipecolate (R08414). Catalysed by L-pipecolate oxidase: puuB_2 (CD178_02864).
* L-2-Aminoadipate 6-semialdehyde <=> L-2-Aminoadipate (R13037). Catalysed by L-aminoadipate-semialdehyde dehydrogenase: gabD_2 (CD178_02863).
* Glycine <=> L-Serine. 5,10-Methylenetetrahydrofolate + Glycine + H2O <=> Tetrahydrofolate + L-Serine (R00945, EC 2.1.2.1). Catalysed by glycine hydroxymethyltransferase: glyA2_1 (CD178_02347), glyA2_2 (CD178_02810).
* Hydroxypyruvate <=> D-Glycerate. D-Glycerate + NAD+ <=> Hydroxypyruvate + NADH + H+ (R01388, EC 1.1.1.81). Catalysed by glyoxylate/hydroxypyruvate reductase: ghrA (CD178_03041).
* D-Glycerate <=> 2-Phospho-D-glycerate. D-Glycerate + ATP <=> 2-Phospho-D-glycerate + ADP (R08572, EC 2.7.1.165). Catalysed by glycerate 2-kinase: ttuD_1 (CD178_00250), ttuD_2 (CD178_00607).
* 2-Phospho-D-glycerate <=> Phosphoenolpyruvate. 2-Phospho-D-glycerate <=> Phosphoenolpyruvate + H2O (R00658, EC 4.2.1.11). Catalysed by enolase 1/2/3: eno (CD178_02364).
* Acetate <=> Acetyl phosphate. ATP + Acetate <=> ADP + Acetyl phosphate (R00315, EC 2.7.2.1). Catalysed by acetate kinase: ackA (CD178_01157).
* Acetate <=> Acetyl-CoA. ATP + Acetate + CoA <=> AMP + Diphosphate + Acetyl-CoA (R00235, EC 6.2.1.1). Catalysed by acetyl-CoA synthetase: acs (CD178_03132).
* 10-Formyltetrahydrofolate <=> 5,10-Methenyltetrahydrofolate. 5,10-Methenyltetrahydrofolate + H2O <=> 10-Formyltetrahydrofolate + H+ (R01655, EC 3.5.4.9). Catalysed by methylenetetrahydrofolate dehydrogenase (NADP+) / methenyltetrahydrofolate cyclohydrolase: folD_1 (CD178_01056), folD_2 (CD178_01518).
* 5,10-Methenyltetrahydrofolate <=> 5,10-Methylenetetrahydrofolate. 5,10-Methylenetetrahydrofolate + NADP+ <=> 5,10-Methenyltetrahydrofolate + NADPH (R01220, EC 1.5.1.5). Catalysed by methylenetetrahydrofolate dehydrogenase (NADP+) / methenyltetrahydrofolate cyclohydrolase: folD_1, folD_2.
* Nitrite <=> Ammonia. Ammonia + 3 NAD+ + 2 H2O <=> Nitrite + 3 NADH + 3 H+ (R00787, EC 1.7.1.15). Catalysed by nitrite reductase (NADH) large subunit: nasD (CD178_02566).
* (Z)-But-2-ene-1,2,3-tricarboxylate <=> (2S,3R)-3-Hydroxybutane-1,2,3-tricarboxylate. (2S,3R)-3-Hydroxybutane-1,2,3-tricarboxylate <=> (Z)-But-2-ene-1,2,3-tricarboxylate + H2O (R04425, EC 4.2.1.99). Catalysed by aconitate hydratase A / 2-methylisocitrate dehydratase: acnA.
* (S)-Malate <=> Oxaloacetate. (S)-Malate + Quinone <=> Oxaloacetate + Hydroquinone (R00361, EC 1.1.5.4). Catalysed by malate dehydrogenase (quinone): mqo (CD178_00507).
* Acetaldehyde <=> Acetate. Acetaldehyde + NADP+ + H2O <=> Acetate + NADPH + H+ (R00711, EC 1.2.1.-). Catalysed by aldehyde dehydrogenase: aldB (CD178_01546).
* Glycolaldehyde <=> Glycolate. Glycolaldehyde + NAD+ + H2O <=> Glycolate + NADH + H+ (R01333, EC 1.2.1.21). Catalysed by lactaldehyde dehydrogenase / glycolaldehyde dehydrogenase: aldA (CD178_00605).
* Glycolate <=> Glyoxylate. Glycolate + NADP+ <=> Glyoxylate + NADPH + H+ (R00465, EC 1.1.1.79). Catalysed by glyoxylate/hydroxypyruvate reductase: ghrA.
* Succinate <=> Succinyl-CoA. Succinyl-CoA + Acetate <=> Acetyl-CoA + Succinate (R10343, EC 2.8.3.18). Catalysed by succinyl-CoA:acetate CoA-transferase: cat1 (CD178_02263).
* Pyruvate <=> Phosphoenolpyruvate. ATP + Pyruvate <=> ADP + Phosphoenolpyruvate (R00200, EC 2.7.1.40). Catalysed by pyruvate kinase: ttuE (CD178_01167), pyk (CD178_03552).
* Pyruvate <=> Acetyl-CoA. Pyruvate + CoA + NAD+ <=> Acetyl-CoA + CO2 + NADH + H+ (R00209, EC 1.2.1.104). Catalysed by pyruvate dehydrogenase E1 component subunit alpha: acoA_2 (CD178_02185); pyruvate dehydrogenase E1 component subunit beta: bfmBAB (CD178_02186); dihydrolipoyl dehydrogenase: lpd3 (CD178_00961), lpdC (CD178_02188); pyruvate dehydrogenase E2 component (dihydrolipoyllysine-residue acetyltransferase): acoC (CD178_00226), pdhC (CD178_02187).
* Succinate semialdehyde <=> Succinate. Succinate semialdehyde + NAD+ + H2O <=> Succinate + NADH + H+ (R00713, EC 1.2.1.16). Catalysed by succinate-semialdehyde dehydrogenase / glutarate-semialdehyde dehydrogenase: gabD1_1, gabD1_2, gabD_1, gabD1_3.
* Succinate semialdehyde <=> Succinate. Succinate semialdehyde + NADP+ + H2O <=> Succinate + NADPH + H+ (R00714, EC 1.2.1.16, 1.2.1.79). Catalysed by succinate-semialdehyde dehydrogenase / glutarate-semialdehyde dehydrogenase: gabD1_1, gabD1_2, gabD_1, gabD1_3.
* L-Glutamate <=> L-Glutamine. 2 L-Glutamate + NADP+ <=> L-Glutamine + 2-Oxoglutarate + NADPH + H+ (R00114, EC 1.4.1.13). Catalysed by glutamate synthase (NADPH) large chain: gltB; glutamate synthase (NADPH) small chain: gltD_1.
* 2-Oxoglutarate <=> Succinyl-CoA. 2-Oxoglutarate + CoA + NAD+ <=> Succinyl-CoA + CO2 + NADH + H+ (R08549, EC 1.2.1.105). Catalysed by 2-oxoglutarate dehydrogenase E1 component: sucA (CD178_00963); dihydrolipoyl dehydrogenase: lpd3, lpdC; 2-oxoglutarate dehydrogenase E2 component (dihydrolipoamide succinyltransferase): sucB (CD178_00962).
* 4-Aminobutanoate <=> Succinate semialdehyde. 4-Aminobutanoate + 2-Oxoglutarate <=> Succinate semialdehyde + L-Glutamate (R01648, EC 2.6.1.19). Catalysed by 4-aminobutyrate aminotransferase / (S)-3-amino-2-methylpropionate transaminase / 5-aminovalerate transaminase: davT.
* 4-Aminobutanoate <=> Succinate semialdehyde. 4-Aminobutanoate + Pyruvate <=> Succinate semialdehyde + L-Alanine (R10178, EC 2.6.1.96). Catalysed by 4-aminobutyrate---pyruvate transaminase: bioK (CD178_00086).
* L-Glutamate <=> L-Glutamyl-tRNA(Glu). tRNA(Glu) + L-Glutamate + ATP <=> L-Glutamyl-tRNA(Glu) + Diphosphate + AMP (R05578, EC 6.1.1.17). Catalysed by glutamyl-tRNA synthetase: gltX_1 (CD178_00540), gltX_2 (CD178_01618).
* 5-Aminolevulinate <=> Porphobilinogen. 2 5-Aminolevulinate <=> Porphobilinogen + 2 H2O (R00036, EC 4.2.1.24). Catalysed by porphobilinogen synthase: hemB (CD178_02345).
* Porphobilinogen <=> Hydroxymethylbilane. 4 Porphobilinogen + H2O <=> Hydroxymethylbilane + 4 Ammonia (R00084, EC 2.5.1.61). Catalysed by hydroxymethylbilane synthase: hemC (CD178_00435).
* Hydroxymethylbilane <=> Uroporphyrinogen III. Hydroxymethylbilane <=> Uroporphyrinogen III + H2O (R03165, EC 4.2.1.75). Catalysed by uroporphyrinogen-III synthase: CD178_00434.
* Uroporphyrinogen III <=> Precorrin 2. 2 S-Adenosyl-L-methionine + Uroporphyrinogen III <=> 2 S-Adenosyl-L-homocysteine + Precorrin 2 (R03194, EC 2.1.1.107). Catalysed by uroporphyrin-III C-methyltransferase / precorrin-2 dehydrogenase / sirohydrochlorin ferrochelatase: cysG (CD178_01317).
* Precorrin 2 <=> Sirohydrochlorin. Precorrin 2 + NAD+ <=> Sirohydrochlorin + NADH + H+ (R03947, EC 1.3.1.76). Catalysed by uroporphyrin-III C-methyltransferase / precorrin-2 dehydrogenase / sirohydrochlorin ferrochelatase: cysG.
* Isocitrate <=> 2-Oxoglutarate. Isocitrate + NAD+ <=> 2-Oxoglutarate + CO2 + NADH + H+ (R00709, EC 1.1.1.41). Catalysed by isocitrate dehydrogenase (NAD+): hicd (CD178_00370).
* 3-Phospho-D-glycerate <=> 3-Phosphonooxypyruvate. 3-Phospho-D-glycerate + NAD+ <=> 3-Phosphonooxypyruvate + NADH + H+ (R01513, EC 1.1.1.95). Catalysed by D-3-phosphoglycerate dehydrogenase / 2-oxoglutarate reductase: hprA (CD178_01713), serA (CD178_02416).
